AGORA2 Escherichia coli EC4196: Tetrahydrobiopterin metabolism
Organism: Escherichia coli EC4196
3 reactions and 2 genes.

1. 6, 7-Dihydropteridine Reductase (DHPR), EC 1.5.1.34
   6,7-dihydrobiopterin + proton + Nicotinamide adenine dinucleotide - reduced => Nicotinamide adenine dinucleotide + 5,6,7,8-tetrahydrobiopterin  (cytosol)
   Genes: ECEC4196_RS22635

2. GTP Cyclohydrolase I (GTPCI), EC 3.5.4.16
   GTP + Water => 7,8-dihydroneopterin 3-triphosphate(4-) + Formate + proton  (cytosol)
   Genes: 1005524.3.2752_1.peg

3. NADPH:6, 7-Dihydropteridine Oxidoreductase Ec:1.5.1.34 (r0398)
   6,7-dihydrobiopterin + proton + Nicotinamide adenine dinucleotide phosphate - reduced => Nicotinamide adenine dinucleotide phosphate + 5,6,7,8-tetrahydrobiopterin  (cytosol)
   Genes: ECEC4196_RS22635